Organism: Saccharomyces cerevisiae
Category: Metabolite Pathway / Metabolic

Description
The biosynthesis of cardiolipin (CL) begins in the endoplasmic reticulum. Glycerone phosphate interacts with an NADPH resulting in the release of NADP and glycerol 3-phosphate. Glycerol 3-phosphate reacts with glycerol-3-phosphate O-acyltransferase resulting in the release of 1-acyl-sn-glycerol 3-phosphate (lysophosphatidic acid or LysoPA). The resulting compound reacts with an acyl-CoA via lysophosphatidate acyltransferase, resulting in the release of a phosphatidic acid (PA or 1,2-diacyl-sn-glycerol 3-phosphate). Phosphatidic acid is transported to the mitochondrial outer membrane. Once in, it gets transported into the mitochondrial inner membrane. The phosphatidic acid reacts with cytidine triphosphate through a phosphatidate cytidyltransferase resulting in the release of a CDP-diacylglycerol (CDP-DG). The resulting compound reacts with a glycerol 3-phosphate through a CDP-diacylglycerol-glycerol-3-phosphate 3-phosphatidyltransferase resulting in the release of cytidine monophosphate and phosphatidylglycerophosphate (PGP). PGP reacts with phosphatidylglycerophosphatase GEP4 resulting in the release of phosphatidylglycerol (PG). PG reacts with a CDP-DG through a cardiolipin synthase resulting in the release of CL and cytidine monophosphate. Cardiolipin remodelling begins with the removal of an acyl chain to form 1-monolysocardiolipin (1-MLCL) via the lipase Cld1p. This is followed by the enzyme Taz1p transferring an acyl chain from a phospholipid (e.g. phosphatidylcholine) to reform cardiolipin.

Steps
1. Hydrogen Ion + Glycerone phosphate + NADPH => NADP + Glycerol 3-phosphate
2. (2E)-Hexadecenoyl-CoA + Glycerol 3-phosphate => Coenzyme A + 1-palmitoylglycerol 3-phosphate; catalyst: Glycerol-3-phosphate O-acyltransferase (GPT2, SCT1)
3. Palmityl-CoA + 1-palmitoylglycerol 3-phosphate => Coenzyme A + PA(12:0/14:1(9Z)); catalyst: oleoyl-CoA: lysophosphatidate acyltransferase (LOA1, ALE1, TGL4, SLC1, TGL5)
4. Transport: PA(12:0/14:1(9Z)) [Mitochondrial Outer Membrane] => PA(12:0/14:1(9Z)) [Inner Membrane]; transporter: Ups1/Mdm35p heterodimer (UPS1, MDM35)
5. Transport: PA(12:0/14:1(9Z)) [Endoplasmic Reticulum] => PA(12:0/14:1(9Z)) [Mitochondrial Outer Membrane]; transporter: ERMES COMPLEX (MMM1, MDM12, MDM10, MDM34)
6. PA(12:0/14:1(9Z)) + Cytidine triphosphate + Hydrogen Ion => CDP-DG(12:0/14:1(9Z)) + Pyrophosphate; catalyst: Phosphatidate cytidylyltransferase (CDS1, TAM41); EC 2.7.7.41
7. CDP-DG(12:0/14:1(9Z)) + Glycerol 3-phosphate => Cytidine monophosphate + PGP(16:0/16:0) + Hydrogen Ion; catalyst: CDP-diacylglycerol--glycerol-3-phosphate 3-phosphatidyltransferase (PGS1); EC 2.7.8.5
8. Water + PGP(16:0/16:0) => PG(16:0/16:0) + Phosphate; catalyst: Phosphatidylglycerophosphatase GEP4, mitochondrial (GEP4); EC 3.1.3.27
9. PG(16:0/16:0) + CDP-DG(18:1(11Z)/28:1(9Z)) => Cytidine monophosphate + CL(12:0/14:1(9Z)/18:1(11Z)/28:1(9Z)) + Hydrogen Ion; catalyst: Cardiolipin synthase (CMP-forming) (CRD1); EC 2.7.8.41
10. CL(12:0/14:1(9Z)/18:1(11Z)/28:1(9Z)) => CL(12:0/14:1(9Z)/18:1(11Z)/28:1(9Z)) (the change is not specified)
11. CL(12:0/14:1(9Z)/18:1(11Z)/28:1(9Z)) => 1-MLCL(0:0/16:0/16:0/16:0); catalyst: lipase Cldp1 (CENPK1137D_3078)
12. 1-MLCL(0:0/16:0/16:0/16:0) => 2-MLCL(16:0/16:0/16:0/0:0)
13. 2-MLCL(16:0/16:0/16:0/0:0) => 2-MLCL(16:0/16:0/16:0/0:0) (the change is not specified)
14. 2-MLCL(16:0/16:0/16:0/0:0) => CL(12:0/14:1(9Z)/18:1(11Z)/28:1(9Z)); catalyst: transacylase Taz1p (CENPK1137D_1833)

Proteins
Glycerol-3-phosphate O-acyltransferase 2 (GPT2, P36148); Glycerol-3-phosphate O-acyltransferase 1 (SCT1, P32784); acyl-CoA:lyso-phospholipid acyltransferase (ALE1, Q08548); Probable 1-acyl-sn-glycerol-3-phosphate acyltransferase (SLC1, P33333); Lipase 4 (TGL4, P36165); Lysophosphatidic acid:oleoyl-CoA acyltransferase 1 (LOA1, Q06508); Lipase 5 (TGL5, Q12043); CDP-diacylglycerol--glycerol-3-phosphate 3-phosphatidyltransferase (PGS1, P25578); Phosphatidate cytidylyltransferase, mitochondrial (TAM41, P53230); Phosphatidylglycerophosphatase GEP4, mitochondrial (GEP4, P38812); Protein UPS1, mitochondrial (UPS1, Q05776); Mitochondrial distribution and morphology protein 34 (MDM34, P53083); Phosphatidate cytidylyltransferase (CDS1, P38221); Mitochondrial distribution and morphology protein 35 (MDM35, O60200); Maintenance of mitochondrial morphology protein 1 (MMM1, P41800); Mitochondrial distribution and morphology protein 10 (MDM10, P18409); Mitochondrial distribution and morphology protein 12 (MDM12, Q92328); Cardiolipin synthase (CMP-forming) (CRD1, Q07560); lipase Cldp1 (CENPK1137D_3078, N1P9W4); transacylase Taz1p (CENPK1137D_1833, N1NWI7)

Metabolites
(2E)-Hexadecenoyl-CoA; 1-MLCL(0:0/16:0/16:0/16:0); 1-palmitoylglycerol 3-phosphate; 2-MLCL(16:0/16:0/16:0/0:0); CDP-DG(12:0/14:1(9Z)); CDP-DG(18:1(11Z)/28:1(9Z)); CL(12:0/14:1(9Z)/18:1(11Z)/28:1(9Z)); Coenzyme A; Cytidine monophosphate; Cytidine triphosphate; Glycerol 3-phosphate; Glycerone phosphate; Hydrogen Ion; NADP; NADPH; PA(12:0/14:1(9Z)); PG(16:0/16:0); PGP(16:0/16:0); Palmityl-CoA; Phosphate; Pyrophosphate; Water

References
PMID 8196651, PMID 7961476, PMID 15210723, PMID 7476212, PMID 8789261, PMID 9169874, PMID 11544256, PMID 8196765, PMID 24374639, PMID 7608137, PMID 1332308, PMID 8972579, PMID 8203164

Pathway: Cardiolipin Biosynthesis CL(12:0/14:1(9Z)/18:1(11Z)/28:1(9Z)) (SMP0005932, PW006730)